One subsystem of Rhodosporidium toruloides-GEM_v1.3.0 (ranaabarghout/kinGEMs), a genome-scale metabolic model of Rhodotorula toruloides NP11: 33 reactions and 30 genes.
The model file names no subsystems; reactions are grouped by the subsystem or pathway that their identifiers have in BiGG, VMH, KEGG or MetaCyc, so a group may be only a fragment of its pathway.

1. alanyl-tRNA synthetase, EC 6.1.1.7
   ATP + L-alanine + tRNA(Ala) → Ala-tRNA(Ala) + AMP + diphosphate  (cytoplasm)
   Genes: RHTO_06064
   Note: Included by getModelFromHomology

2. amidase, EC 6.3.5.7
   4-guanidinobutanamide + H2O → 4-guanidinobutanoic acid + ammonium  (cytoplasm)
   Genes: RHTO_05040
   Note: Included by getModelFromHomology

3. arginyl-tRNA synthetase, EC 6.1.1.19
   ATP + L-arginine + tRNA(Arg) → AMP + Arg-tRNA(Arg) + diphosphate  (cytoplasm)
   Genes: RHTO_02671
   Note: Included by getModelFromHomology

4. arginyl-tRNA synthetase, EC 6.1.1.19
   ATP + L-arginine + tRNA(Arg) → AMP + Arg-tRNA(Arg) + diphosphate  (mitochondrion)
   Genes: RHTO_02671
   Note: Included by getModelFromHomology

5. Asparaginyl-tRNA synthetase, EC 6.1.1.22
   ATP + L-asparagine + tRNA(Asn) → AMP + Asn-tRNA(Asn) + diphosphate  (cytoplasm)
   Genes: RHTO_04575
   Note: Included by getModelFromHomology

6. asparaginyl-tRNA synthetase, miotchondrial, EC 6.1.1.22
   ATP + L-asparagine + tRNA(Asn) → AMP + Asn-tRNA(Asn) + diphosphate  (mitochondrion)
   Genes: RHTO_02304
   Note: Included by getModelFromHomology

7. Aspartyl-tRNA synthetase, EC 6.1.1.12
   ATP + L-aspartate + tRNA(Asp) → AMP + Asp-tRNA(Asp) + diphosphate  (cytoplasm)
   Genes: RHTO_01051
   Note: Included by getModelFromHomology

8. cysteinyl-tRNA synthetase, EC 6.1.1.16
   ATP + L-cysteine + tRNA(Cys) → AMP + Cys-tRNA(Cys) + diphosphate  (cytoplasm)
   Genes: RHTO_07717
   Note: Included by getModelFromHomology

9. glutaminyl-tRNA synthetase, EC 6.1.1.18
   ATP + L-glutamine + tRNA(Gln) → AMP + diphosphate + Gln-tRNA(Gln)  (cytoplasm)
   Genes: RHTO_04465
   Note: Included by getModelFromHomology

10. glutamyl-tRNA synthetase, EC 6.1.1.17
   ATP + L-glutamate + tRNA(Glu) → AMP + diphosphate + Glu-tRNA(Glu)  (cytoplasm)
   Genes: RHTO_03621
   Note: Included by getModelFromHomology

11. glutamyl-tRNA synthetase, EC 6.1.1.17
   ATP + L-glutamate + tRNA(Glu) → AMP + diphosphate + Glu-tRNA(Glu)  (mitochondrion)
   Genes: RHTO_08004
   Note: Included by getModelFromHomology

12. glycyl-tRNA synthetase, EC 6.1.1.14
   ATP + L-glycine + tRNA(Gly) → AMP + diphosphate + Gly-tRNA(Gly)  (cytoplasm)
   Genes: RHTO_03126
   Note: Included by getModelFromHomology

13. histidyl-tRNA synthetase, EC 6.1.1.21
   ATP + L-histidine + tRNA(His) → AMP + diphosphate + His-tRNA(His)  (cytoplasm)
   Genes: RHTO_00221
   Note: Included by getModelFromHomology

14. histidyl-tRNA synthetase, EC 6.1.1.21
   ATP + L-histidine + tRNA(His) → AMP + diphosphate + His-tRNA(His)  (mitochondrion)
   Genes: RHTO_00221
   Note: Included by getModelFromHomology

15. isoleucyl-tRNA synthetase, EC 6.1.1.5
   ATP + L-isoleucine + tRNA(Ile) → AMP + diphosphate + Ile-tRNA(Ile)  (cytoplasm)
   Genes: RHTO_04405
   Note: Included by getModelFromHomology

16. isoleucyl-tRNA synthetase, EC 6.1.1.5
   ATP + L-isoleucine + tRNA(Ile) → AMP + diphosphate + Ile-tRNA(Ile)  (mitochondrion)
   Genes: RHTO_03176
   Note: Included by getModelFromHomology

17. leucyl-tRNA synthetase, EC 6.1.1.4
   ATP + L-leucine + tRNA(Leu) → AMP + diphosphate + Leu-tRNA(Leu)  (cytoplasm)
   Genes: RHTO_06477
   Note: Included by getModelFromHomology

18. lysyl-tRNA synthetase, EC 6.1.1.6
   ATP + L-lysine + tRNA(Lys) → AMP + diphosphate + Lys-tRNA(Lys)  (cytoplasm)
   Genes: RHTO_06035
   Note: Included by getModelFromHomology

19. lysyl-tRNA synthetase, EC 6.1.1.6
   ATP + L-lysine + tRNA(Lys) → AMP + diphosphate + Lys-tRNA(Lys)  (mitochondrion)
   Genes: RHTO_06035
   Note: Included by getModelFromHomology

20. methionyl-tRNA synthetase, EC 6.1.1.10
   ATP + L-methionine + tRNA(Met) → AMP + diphosphate + Met-tRNA(Met)  (cytoplasm)
   Genes: RHTO_06168
   Note: Included by getModelFromHomology

21. methionyl-tRNA synthetase, EC 6.1.1.10
   ATP + L-methionine + tRNA(Met) → AMP + diphosphate + Met-tRNA(Met)  (mitochondrion)
   Genes: RHTO_03139
   Note: Included by getModelFromHomology

22. phenylalanyl-tRNA synthetase, EC 6.1.1.20
   ATP + L-phenylalanine + tRNA(Phe) → AMP + diphosphate + Phe-tRNA(Phe)  (cytoplasm)
   Genes: RHTO_04871 and RHTO_06273
   Note: Included by getModelFromHomology

23. phenylalanyl-tRNA synthetase, EC 6.1.1.20
   ATP + L-phenylalanine + tRNA(Phe) → AMP + diphosphate + Phe-tRNA(Phe)  (mitochondrion)
   Genes: RHTO_04447
   Note: Included by getModelFromHomology

24. prolyl-tRNA synthetase, EC 6.1.1.15
   ATP + L-proline + tRNA(Pro) → AMP + diphosphate + H+ + Pro-tRNA(Pro)  (cytoplasm)
   Genes: RHTO_00794
   Note: Included by getModelFromHomology

25. seryl-tRNA synthetase, EC 6.1.1.11
   ATP + L-serine + tRNA(Ser) → AMP + diphosphate + Ser-tRNA(Ser)  (cytoplasm)
   Genes: RHTO_01083 or RHTO_06886
   Note: Included by getModelFromHomology

26. threonyl-tRNA synthetase, EC 6.1.1.3
   ATP + L-threonine + tRNA(Thr) → AMP + diphosphate + Thr-tRNA(Thr)  (cytoplasm)
   Genes: RHTO_00152
   Note: Included by getModelFromHomology

27. threonyl-tRNA synthetase, EC 6.1.1.3
   ATP + L-threonine + tRNA(Thr) → AMP + diphosphate + Thr-tRNA(Thr)  (mitochondrion)
   Genes: RHTO_00152
   Note: Included by getModelFromHomology

28. tryptophanyl-tRNA synthetase, EC 6.1.1.2
   ATP + L-tryptophan + tRNA(Trp) → AMP + diphosphate + Trp-tRNA(Trp)  (cytoplasm)
   Genes: RHTO_08139
   Note: Included by getModelFromHomology

29. tryptophanyl-tRNA synthetase, EC 6.1.1.2
   ATP + L-tryptophan + tRNA(Trp) → AMP + diphosphate + Trp-tRNA(Trp)  (mitochondrion)
   Genes: RHTO_03153
   Note: Included by getModelFromHomology

30. tyrosyl-tRNA synthetase, EC 6.1.1.1
   ATP + L-tyrosine + tRNA(Tyr) → AMP + diphosphate + Tyr-tRNA(Tyr)  (cytoplasm)
   Genes: RHTO_02643
   Note: Included by getModelFromHomology

31. tyrosyl-tRNA synthetase, EC 6.1.1.1
   ATP + L-tyrosine + tRNA(Tyr) → AMP + diphosphate + Tyr-tRNA(Tyr)  (mitochondrion)
   Genes: RHTO_06171
   Note: Included by getModelFromHomology

32. valyl-tRNA synthetase, EC 6.1.1.9
   ATP + L-valine + tRNA(Val) → AMP + diphosphate + Val-tRNA(Val)  (cytoplasm)
   Genes: RHTO_02531
   Note: Included by getModelFromHomology

33. valyl-tRNA synthetase, EC 6.1.1.9
   ATP + L-valine + tRNA(Val) → AMP + diphosphate + Val-tRNA(Val)  (mitochondrion)
   Genes: RHTO_02531
   Note: Included by getModelFromHomology

Genes: RHTO_06064, RHTO_05040, RHTO_02671, RHTO_04575, RHTO_02304, RHTO_01051, RHTO_07717, RHTO_04465, RHTO_03621, RHTO_08004, RHTO_03126, RHTO_00221, RHTO_04405, RHTO_03176, RHTO_06477, RHTO_06035, RHTO_06168, RHTO_03139, RHTO_04871, RHTO_06273, RHTO_04447, RHTO_00794, RHTO_01083, RHTO_06886, RHTO_00152, RHTO_08139, RHTO_03153, RHTO_02643, RHTO_06171, RHTO_02531

Subsystem: Aminoacyl-tRNA biosynthesis